AGORA2 Salmonella enterica subsp enterica serovar Agona str 38 O 03: Nitrogen metabolism
Organism: Salmonella enterica subsp enterica serovar Agona str 38 O 03
4 reactions and 4 genes.

- H2O + NAD+ + Ammonium <-> 2 H+ + Hydroxylamine + NADH in the cytosol. NADH:hydroxylamine oxidoreductase, encoded by SA38_RS16025 or WP_000458785.1.
- NADH + 2 Nitric oxide + 2 O2 -> H+ + NAD+ + 2 Nitrate in the cytosol. nitric oxide dioxygenase (EC 1.14.12.17), encoded by 1265621.3.863_88.peg. MetaNetX MNXR3849.
- NADPH + 2 Nitric oxide + 2 O2 -> H+ + NADP+ + 2 Nitrate in the cytosol. nitric oxide dioxygenase (EC 1.14.12.17), encoded by 1265621.3.863_88.peg. MetaNetX MNXR3850.
- H2O + 2 H+ + (-)-Ureidoglycolate -> CO2 + glyoxylate + 2 Ammonium in the cytosol. Ureidoglycolate hydrolase (EC 3.5.3.19), encoded by SA38_RS19725. MetaNetX MNXR84388.

Genes: SA38_RS16025, WP_000458785.1, 1265621.3.863_88.peg, SA38_RS19725